Pantothenate and CoA biosynthesis in Enterococcus faecalis R712
Subsystem of 699186.6 (emmamglass/Bacterial_Pathogens_GENRE_Database), a genome-scale metabolic model of Enterococcus faecalis R712. It holds 11 reactions and 10 genes.
The model file names no subsystems; reactions are grouped by the subsystem or pathway that their identifiers have in BiGG, VMH, KEGG or MetaCyc, so a group may be only a fragment of its pathway.
Identifiers like efd:EFD32_2062 are KEGG genes, often of other species, which seem to stand in for this genome's matching genes.

reaction | equation | compartment | EC | gene rule | PMID
(R)-Pantoate:NADP+ 2-oxidoreductase | Pantoate + NADP <-> 2-Dehydropantoate + NADPH + H+ | cytosol | 1.1.1.169 | efd:EFD32_2062 or efa:EF1655 | -
3-CH3-2-OXOBUTANOATE-OH-CH3-XFER-RXN | H2O + 3-Methyl-2-oxobutanoate + 5-10-Methylenetetrahydrofolate <-> Tetrahydrofolate + 2-Dehydropantoate | cytosol | 2.1.2.11 | efa:EF1860 | -
CoA:apo-[acyl-carrier-protein] pantetheinephosphotransferase | apo-ACP + CoA <-> Adenosine 3-5-bisphosphate + ACP | cytosol | 2.7.8.-, 2.7.8.7 | efi:OG1RF_10578 | -
ATP:pantothenate 4'-phosphotransferase | Pantetheine + ATP <-> Phosphopantetheine + ADP + H+ | cytosol | 2.7.1.33, 2.7.1.34 | efa:EF0168 | -
Pantetheine-Phosphate Adenylyltransferase | Phosphopantetheine + ATP -> PPi + Dephospho-CoA | cytosol | 2.7.7.3 | efa:EF2451 | -
Dephospho-Coa Kinase | ATP + Dephospho-CoA -> ADP + CoA + H+ | cytosol | 2.7.1.24 | efi:OG1RF_10608 | -
ATP:pantothenate 4'-phosphotransferase | ATP + PAN <-> 4-phosphopantothenate + ADP + H+ | cytosol | 2.7.1.33 | efa:EF0168 | -
(R)-4'-Phosphopantothenate:L-Cysteine Ligase | 4-phosphopantothenate + CTP + L-Cysteine -> PPi + CMP + 2 H+ + (R)-4'-Phosphopantothenoyl-L-cysteine | cytosol | 6.3.2.5 | efd:EFD32_2215 | -
ATP:pantothenate 4'-phosphotransferase | N-Pantothenoylcysteine + ATP <-> (R)-4'-Phosphopantothenoyl-L-cysteine + ADP + H+ | cytosol | 2.7.1.33 | efa:EF0168 | -
N-[(R)-4'-Phosphopantothenoyl]-L-cysteine carboxy-lyase | (R)-4'-Phosphopantothenoyl-L-cysteine + H+ -> CO2 + Phosphopantetheine | cytosol | 4.1.1.36 | efi:OG1RF_12028 | -
Acetolactate Synthase | 2 Pyruvate + H+ -> ALCTT + CO2 | cytosol | 2.2.1.6 | efl:EF62_1657 | -

Genes: efd:EFD32_2062, efa:EF1655, efi:OG1RF_10578, efa:EF1860, efa:EF2451, efa:EF0168, efi:OG1RF_12028, efl:EF62_1657, efi:OG1RF_10608, efd:EFD32_2215